Staphylococcus aureus subsp. aureus JH9 SEED model (ModelSEED/ProjectNotebooks): Reactions with no subsystem (part 4 of 4)
Organism: Staphylococcus aureus subsp. aureus JH9
576 reactions and 343 genes.

423. Maltotriose transport via ABC system (rxn05608), EC 3.6.3.18
   H2O [cytosol] + ATP [cytosol] + Amylotriose [extracellular] => ADP [cytosol] + Phosphate [cytosol] + H+ [cytosol] + Amylotriose [cytosol]
   Genes: peg.1081 and peg.1082 and peg.1083 and peg.1080

424. GTP 7,8-8,9-dihydrolase (rxn00299), EC 3.5.4.16
   H2O + GTP => Formate + H+ + 7,8-Dihydroneopterin 3'-triphosphate  (cytosol)
   Genes: peg.2522

425. Formate:NAD+ oxidoreductase (rxn00371), EC 1.2.1.2
   NAD + Formate => NADH + CO2  (cytosol)
   Genes: peg.2294

426. 2-Amino-4-hydroxy-6-(erythro-1,2,3-trihydroxypropyl) (rxn03167), EC 3.1.3.1
   3 H2O + 7,8-Dihydroneopterin 3'-triphosphate => 3 Phosphate + 3 H+ + Dihydroneopterin  (cytosol)
   Genes: peg.1882

427. Phosphoenolpyruvate:UDP-N-acetyl-D-glucosamine (rxn00461), EC 2.5.1.7
   UDP-N-acetylglucosamine + Phosphoenolpyruvate <=> Phosphate + H+ + UDP-N-acetylglucosamine enolpyruvate  (cytosol)
   Genes: (peg.611) or (peg.554)

428. UDP-N-acetylmuramate:NADP+ oxidoreductase (rxn02285), EC 1.1.1.158
   NADPH + H+ + UDP-N-acetylglucosamine enolpyruvate => NADP + UDP-MurNAc  (cytosol)
   Genes: peg.2401

429. D-arabino-3-Hexulose 6-phosphate formaldehyde-lyase (rxn03643), EC 4.1.2.-
   Formaldehyde + D-Ribulose5-phosphate <=> D-arabino-6-Phospho-hex-3-ulose  (cytosol)
   Genes: (peg.2631) or (peg.2518)

430. rxn03644, EC 5.-.-.-
   D-arabino-6-Phospho-hex-3-ulose <=> D-fructose-6-phosphate  (cytosol)
   Genes: (peg.2630) or (peg.2517) or (peg.2613)

431. anteisopentadecanoyl-lipoteichoic acid synthesis (n=24), linked, glucose substituted (rxn10305), EC 2.4.1.52
   24 UDP-glucose + Anteisopentadecanoyllipoteichoic acid (n=24), linked, unsubstituted <=> 24 UDP + Anteisopentadecanoyllipoteichoic acid (n=24), linked, glucose substituted  (cytosol)
   Genes: peg.2523

432. Purine nucleoside:orthophosphate ribosyltransferase (rxn01684), EC 2.4.2.1
   Phosphate + H+ + Nebularine <=> Purine + Ribose 1-phosphate  (cytosol)
   Genes: (peg.536) or (peg.1199)

433. Nicotinate D-ribonucleoside:orthophosphate ribosyltransferase (rxn01647), EC 2.4.2.1
   Phosphate + Nicotinate D-ribonucleoside <=> Niacin + Ribose 1-phosphate  (cytosol)
   Genes: (peg.536) or (peg.1199)

434. N-Ribosylnicotinamide:orthophosphate ribosyltransferase (rxn01646), EC 2.4.2.1
   Phosphate + N-Ribosylnicotinamide <=> Nicotinamide + Ribose 1-phosphate  (cytosol)
   Genes: (peg.536) or (peg.1199)

435. L-methionine S-oxide transport via ABC system (rxn05613)
   H2O [cytosol] + ATP [cytosol] + L-Methionine S-oxide [extracellular] => ADP [cytosol] + Phosphate [cytosol] + H+ [cytosol] + L-Methionine S-oxide [cytosol]
   Genes: (peg.1424 and peg.1422 and peg.2173) or (peg.2085 and peg.1422 and peg.2173) or (peg.1424 and peg.2144 and peg.2173) or (peg.2085 and peg.2144 and peg.2173) or (peg.1424 and peg.702 and peg.2173) or (peg.2085 and peg.702 and peg.2173) or (peg.1424 and peg.1422 and peg.1423) or (peg.2085 and peg.1422 and peg.1423) or (peg.1424 and peg.2144 and peg.1423) or (peg.2085 and peg.2144 and peg.1423) or (peg.1424 and peg.702 and peg.1423) or (peg.2085 and peg.702 and peg.1423)

436. succinate dehyrdogenase (rxn10126)
   FADH2 + Ubiquinone-8 <=> FAD + Ubiquinol-8  (cytosol)
   Genes: peg.337 and peg.338

437. dCMP aminohydrolase (rxn01217), EC 3.5.4.12
   H2O + H+ + dCMP => NH3 + dUMP  (cytosol)
   Genes: peg.147

438. 5'-nucleotidase (dUMP) (rxn01521), EC 3.1.3.5
   H2O + dUMP => Phosphate + H+ + Deoxyuridine  (cytosol)
   Genes: UNIVERSAL

439. rxn11684, EC 2.5.1.-
   Dehydrosqualene => 2 Farnesyldiphosphate  (cytosol)
   Genes: peg.1949

440. Heme O synthase (rxn08707), EC 2.5.1.-
   H2O + Heme + Farnesyldiphosphate <=> PPi + hemeO  (cytosol)
   Genes: peg.26

441. trans,trans-Farnesyl-diphosphate:isopentenyl-diphosphate (rxn01486), EC 2.5.1.29
   Isopentenyldiphosphate + Farnesyldiphosphate => PPi + Geranylgeranyl diphosphate  (cytosol)
   Genes: peg.212

442. GGTT (rxn05287), EC 2.5.1.81
   Isopentenyldiphosphate + Geranylgeranyl diphosphate => PPi + pendp  (cytosol)
   Genes: peg.212

443. PPTT (rxn03892), EC 2.5.1.33
   Isopentenyldiphosphate + pendp => PPi + all-trans-Hexaprenyl diphosphate  (cytosol)
   Genes: peg.212

444. trans-hexaprenyltranstransferase (rxn03891), EC 2.5.1.30
   Isopentenyldiphosphate + all-trans-Hexaprenyl diphosphate => PPi + all-trans-Heptaprenyl diphosphate  (cytosol)
   Genes: peg.212

445. Lysophospholipase L1 (2-acylglycerophosphoethanolamine, n-C18:0) (periplasm) (rxn08808), EC 3.1.1.5
   H2O + H+ + L-2-Lysophosphatidylethanolamine => Glycerophosphoethanolamine + ocdca  (cytosol)
   Genes: (peg.1271) or (peg.1690)

446. (S)-Hydroxyhexanoyl-CoA hydro-lyase (rxn03250), EC 4.2.1.17
   (S)-Hydroxyhexanoyl-CoA <=> H2O + (2E)-Hexenoyl-CoA  (cytosol)
   Genes: peg.1065

447. acyl-CoA dehydrogenase (hexanoyl-CoA) (rxn10010), EC 1.3.99.3
   NADH + H+ + (2E)-Hexenoyl-CoA => NAD + Hexanoyl-CoA  (cytosol)
   Genes: (peg.1119) or (peg.2299)

448. Fe3+-ABC transport (rxn05195), EC 3.6.3.30, 7.2.2.e
   H2O [cytosol] + ATP [cytosol] + fe3 [extracellular] => ADP [cytosol] + Phosphate [cytosol] + H+ [cytosol] + fe3 [cytosol]
   Genes: UNIVERSAL

449. Xanthine ion-coupled transport (rxn05202), EC 2.A.40.-.-
   H+ [extracellular] + XAN [extracellular] <=> H+ [cytosol] + XAN [cytosol]
   Genes: peg.892

450. Nickel-ABC transport (rxn05174), EC 3.6.3.24, 7.2.2.i
   H2O [cytosol] + ATP [cytosol] + Ni2+ [extracellular] => ADP [cytosol] + Phosphate [cytosol] + H+ [cytosol] + Ni2+ [cytosol]
   Genes: peg.1978

451. Dipeptide transport via ABC system (gly-asp) (rxn05537), EC 3.6.3.23
   H2O [cytosol] + ATP [cytosol] + gly-asp-L [extracellular] => ADP [cytosol] + Phosphate [cytosol] + H+ [cytosol] + gly-asp-L [cytosol]
   Genes: peg.1089

452. Ferrichrome ABC transport (rxn05188)
   H2O [cytosol] + ATP [cytosol] + Ferrichrome [extracellular] => ADP [cytosol] + Phosphate [cytosol] + H+ [cytosol] + Ferrichrome [cytosol]
   Genes: (peg.1468) or (peg.2339)

453. Ribonucleotide reductase: GDP (rxn05233), EC 1.17.4.1
   GDP + trdrd => H2O + dGDP + trdox  (cytosol)
   Genes: peg.2548 and peg.2549 and peg.2547

454. ATP pyrophosphate-lyase (cyclizing) (rxn00065), EC 4.6.1.1
   ATP => PPi + cAMP  (cytosol)
   Genes: peg.33

455. sulfate transport in via proton symport (rxn05651), EC 2.A.53.-.-
   Sulfate [extracellular] + H+ [extracellular] <=> Sulfate [cytosol] + H+ [cytosol]
   Genes: UNIVERSAL

456. O2 transport via diffusion (rxn05468)
   O2 [extracellular] <=> O2 [cytosol]
   Genes: none (spontaneous)

457. ATP:GTP 3'-pyrophosphotransferase (rxn00303), EC 2.7.6.5
   ATP + GTP <=> AMP + Guanosine 5'-triphosphate,3'-diphosphate  (cytosol)
   Genes: peg.772

458. L-lactate reversible transport via proton symport (rxn05602)
   H+ [extracellular] + L-Lactate [extracellular] <=> H+ [cytosol] + L-Lactate [cytosol]
   Genes: (peg.902) or (peg.1367)

459. CO2 transport via diffusion (rxn05467)
   CO2 [extracellular] <=> CO2 [cytosol]
   Genes: none (spontaneous)

460. Undecaprenyl-diphospho-N-acetylmuramoyl-(N-acetylglucosamine)- (rxn03406), EC 6.3.1.2
   ATP + NH3 + Undecaprenyl-diphospho-N-acetylmuramoyl-(N-acetylglucosamine)-L-alanyl-D-glutamyl-L-lysyl-D-alanyl-D-alanine => ADP + Phosphate + H+ + Undecaprenyl-diphospho-N-acetylmuramoyl-(N-acetylglucosamine)-L-alanyl-D-glutaminyl-L-lysyl-D-alanyl-D-alanine  (cytosol)
   Genes: peg.1262

461. Dipeptide transport via ABC system (ala-gly) (rxn05542), EC 3.6.3.23, 3.A.1.5.-
   H2O [cytosol] + ATP [cytosol] + L-alanylglycine [extracellular] => ADP [cytosol] + Phosphate [cytosol] + H+ [cytosol] + L-alanylglycine [cytosol]
   Genes: peg.1089

462. L-2-amino-3-oxobutanoate decarboxylation (spontaneous) (rxn02666)
   H+ + L-2-Amino-acetoacetate => CO2 + Aminoacetone  (cytosol)
   Genes: none (spontaneous)

463. (S)-Hydroxydecanoyl-CoA hydro-lyase (rxn03245), EC 4.2.1.17
   (S)-Hydroxydecanoyl-CoA <=> H2O + (2E)-Decenoyl-CoA  (cytosol)
   Genes: peg.1065

464. acyl-CoA dehydrogenase (decanoyl-CoA) (rxn10012), EC 1.3.99.3
   NADH + H+ + (2E)-Decenoyl-CoA => NAD + Decanoyl-CoA  (cytosol)
   Genes: (peg.1119) or (peg.2299)

465. O-Phospho-4-hydroxy-L-threonine phospho-lyase (adding water) (rxn03446), EC 4.2.3.1
   H2O + 4-(Phosphonooxy)-threonine => Phosphate + H+ + 4-Hydroxy-L-threonine  (cytosol)
   Genes: peg.1239

466. 4-Guanidinobutanamide amidohydrolase (rxn02275), EC 3.5.1.4
   H2O + 4-Guanidinobutanamide => NH3 + 4-Guanidinobutanoate  (cytosol)
   Genes: peg.1343

467. Cob(1)alamin transport via ABC system (rxn10147), EC 3.6.3.33
   H2O [cytosol] + ATP [cytosol] + Cbl [extracellular] => ADP [cytosol] + Phosphate [cytosol] + H+ [cytosol] + Cbl [cytosol]
   Genes: peg.2490

468. aldehyde dehydrogenase (aminoacetaldehyde, NAD) (rxn05735)
   H2O + NAD + Aminoacetaldehyde <=> NADH + Glycine + 2 H+  (cytosol)
   Genes: (peg.555) or (peg.1592)

469. Glycine transporter (rxn05218)
   Glycine [extracellular] <=> Glycine [cytosol]
   Genes: (peg.1486) or (peg.1487) or (peg.1605)

470. glycine transport in/out via proton symport (rxn05582), EC 2.A.3.1.-
   Glycine [extracellular] + H+ [extracellular] <=> Glycine [cytosol] + H+ [cytosol]
   Genes: (peg.1486) or (peg.1487) or (peg.1605)

471. dihydroxy-acid dehydratase (2,3-dihydroxy-3-methylpentanoate) (rxn09889), EC 4.2.1.9
   2,3-Dihydroxy-3-methylvalerate => H2O + (R)-2-Oxo-3-methylpentanoate  (cytosol)
   Genes: peg.1226

472. rxn04457
   H+ + 5-Hydroxy-2-oxo-4-ureido-2,5-dihydro-1H-imidazole-5-carboxylate => CO2 + (R)-Allantoin  (cytosol)
   Genes: UNIVERSAL

473. 2-phenylacetamide amidohydrolase (rxn01843), EC 3.5.1.4
   H2O + H+ + 2-Phenylacetamide => NH3 + PACT  (cytosol)
   Genes: peg.1343

474. cytochrome oxidase bo3 (ubiquinol-8: 2.5 protons) (rxn10113)
   0.5 O2 [cytosol] + 2.5 H+ [cytosol] + Ubiquinol-8 [cytosol] => H2O [cytosol] + 2.5 H+ [extracellular] + Ubiquinone-8 [cytosol]
   Genes: peg.2387 and peg.2383

475. Carnitine-ABC transport (rxn05180)
   H2O [cytosol] + ATP [cytosol] + Carnitine [extracellular] => ADP [cytosol] + Phosphate [cytosol] + H+ [cytosol] + Carnitine [cytosol]
   Genes: peg.1524 and peg.1523 and peg.1479 and peg.1478

476. nitrate transport in via proton symport (rxn05627)
   H+ [extracellular] + Nitrate [extracellular] <=> H+ [cytosol] + Nitrate [cytosol]
   Genes: peg.653

477. nitrate reductase (rxn05748), EC 1.7.99.4
   2 H+ [cytosol] + Nitrate [cytosol] + mql7 [cytosol] <=> H2O [cytosol] + 2 H+ [extracellular] + Nitrite [cytosol] + Menaquinone 7 [cytosol]
   Genes: peg.662 and peg.659 and peg.661 and peg.660

478. nitrite transport out via proton antiport (rxn05626)
   H+ [extracellular] + Nitrite [cytosol] => H+ [cytosol] + Nitrite [extracellular]
   Genes: peg.653

479. nitrite transport in via proton symport (rxn05625)
   H+ [extracellular] + Nitrite [extracellular] <=> H+ [cytosol] + Nitrite [cytosol]
   Genes: peg.653

480. Nitrite:(acceptor) oxidoreductase (rxn00820), EC 1.7.99.4
   Nitrite + Cytochrome c3+ <=> Cytochrome c2+ + Nitrate  (cytosol)
   Genes: peg.660

481. rxn00574
   2 H+ + Nitrate => H2O + Nitrite  (cytosol)
   Genes: none (spontaneous)

482. ammonium-hydroxide:NADP+ oxidoreductase (rxn00568), EC 1.7.1.4
   3 NADH + 5 H+ + Nitrite => 2 H2O + 3 NAD + NH3  (cytosol)
   Genes: peg.665 and peg.663

483. Ribonucleotide reductase: ADP (rxn05231), EC 1.17.4.1
   ADP + trdrd => H2O + dADP + trdox  (cytosol)
   Genes: peg.2548 and peg.2549 and peg.2547

484. Dipeptide transport via ABC system (gly-met) (rxn05535), EC 3.6.3.23, 3.A.1.5.-
   H2O [cytosol] + ATP [cytosol] + Gly-Met [extracellular] => ADP [cytosol] + Phosphate [cytosol] + H+ [cytosol] + Gly-Met [cytosol]
   Genes: peg.1089

485. Uracil ion-coupled transport (rxn05197), EC 2.A.40.-.-
   H+ [extracellular] + Uracil [extracellular] <=> H+ [cytosol] + Uracil [cytosol]
   Genes: peg.996

486. mRNA synthesis (rxn05295)
   0.7706 ATP + 0.9496 GTP + 0.5853 CTP + 0.6331 UTP <=> 2.9386 PPi + mRNA  (cytosol)
   Genes: peg.1992 and peg.284 and peg.2011 and peg.2012 and peg.313 and peg.2011 and peg.270 and peg.480 and peg.962 and peg.743 and peg.481 and peg.201 and peg.2258

487. (S)-Hydroxyhexanoyl-CoA:NAD+ oxidoreductase (rxn03249), EC 1.1.1.35
   NAD + (S)-Hydroxyhexanoyl-CoA <=> NADH + H+ + 3-Oxohexanoyl-CoA  (cytosol)
   Genes: (peg.1065) or (peg.1385)

488. UTP:cytidine 5'-phosphotransferase (rxn00368), EC 2.7.1.48
   UTP + Cytidine <=> UDP + CMP  (cytosol)
   Genes: peg.260

489. anteisopentadecanoyl-UDP-glucosyltransferase (monoglucosyl) (rxn10287)
   UDP-glucose + 1,2-Dianteisopentadecanoyl-sn-glycerol <=> UDP + Monoglucosyl-1,2 dianteisopentadecanoylglycerol  (cytosol)
   Genes: peg.415

490. anteisopentadecanoyl-UDP-glucosyltransferase (diglucosyl) (rxn10278)
   UDP-glucose + Monoglucosyl-1,2 dianteisopentadecanoylglycerol <=> UDP + Diglucosyl-1,2 dianteisopentadecanoylglycerol  (cytosol)
   Genes: peg.415

491. Dipeptide transport via ABC system (ala-his) (rxn05543), EC 3.6.3.23, 3.A.1.5.-
   H2O [cytosol] + ATP [cytosol] + Ala-His [extracellular] => ADP [cytosol] + Phosphate [cytosol] + H+ [cytosol] + Ala-His [cytosol]
   Genes: peg.1089

492. Cysteine uptake (rxn05237), EC 3.6.3.21
   H2O [cytosol] + ATP [cytosol] + L-Cysteine [extracellular] => ADP [cytosol] + Phosphate [cytosol] + H+ [cytosol] + L-Cysteine [cytosol]
   Genes: peg.1518

493. L-Cysteine L-homocysteine-lyase (deaminating) (rxn00566), EC 4.4.1.1
   H2O + L-Cysteine => NH3 + Pyruvate + H2S  (cytosol)
   Genes: peg.2191

494. arginine/ornithine antiporter (rxn10131)
   L-Arginine [extracellular] + Ornithine [cytosol] <=> L-Arginine [cytosol] + Ornithine [extracellular]
   Genes: (peg.1889) or (peg.2130)

495. L-Arginine,NADPH:oxygen oxidoreductase (nitric-oxide-forming) (rxn00400), EC 1.14.13.39
   NADPH + O2 + L-Arginine <=> H2O + NADP + N-(omega)-Hydroxyarginine  (cytosol)
   Genes: peg.1603

496. N-(omega)-Hydroxyarginine,NADPH:oxygen oxidoreductase (rxn00082), EC 1.14.13.39
   NADPH + O2 + 2 N-(omega)-Hydroxyarginine <=> NADP + 3 H+ + 2 Citrulline + 2 NO  (cytosol)
   Genes: peg.1603

497. nitric oxide, NADPH2:oxygen oxidoreductase (rxn03991), EC 1.14.12.17
   NADPH + 2 O2 + 2 NO => NADP + H+ + 2 Nitrate  (cytosol)
   Genes: peg.1024

498. nitric oxide, NAD(P)H2:oxygen oxidoreductase (rxn03990), EC 1.14.12.17
   NADH + 2 O2 + 2 NO => NAD + H+ + 2 Nitrate  (cytosol)
   Genes: peg.1024

499. anteisopentadecanoyl-lipoteichoic acid synthesis (n=24), linked, N-acetylglucosamine substituted (rxn10314), EC 2.7.8.-
   24 UDP-N-acetylglucosamine + Anteisopentadecanoyllipoteichoic acid (n=24), linked, unsubstituted <=> 24 UDP + Anteisopentadecanoyllipoteichoic acid (n=24), linked, N-acetyl-D-glucosamine  (cytosol)
   Genes: peg.1294

500. stearoyl-UDP-glucosyltransferase (monoglucosyl) (rxn10282)
   UDP-glucose + 1,2-Diacyl-sn-glycerol dioctadecanoyl <=> UDP + Monoglucosyl-1,2 distearoylglycerol  (cytosol)
   Genes: peg.415

501. stearoyl-UDP-glucosyltransferase (diglucosyl) (rxn10273)
   UDP-glucose + Monoglucosyl-1,2 distearoylglycerol <=> UDP + Diglucosyl-1,2 distearoylglycerol  (cytosol)
   Genes: peg.415

502. stearoyl-lipoteichoic acid synthesis (n=24), linked, unsubstituted (rxn10291), EC 2.7.8.12
   24 CDPglycerol + Diglucosyl-1,2 distearoylglycerol <=> 24 CMP + Stearoyllipoteichoic acid (n=24), linked, unsubstituted  (cytosol)
   Genes: INITIAL GAP FILLING

503. stearoyl-lipoteichoic acid synthesis (n=24), unlinked, D-alanine substituted (rxn10318)
   24 ATP + 24 D-Alanine + Stearoyllipoteichoic acid (n=24), linked, unsubstituted => 24 PPi + 24 AMP + Stearoyllipoteichoic acid (n=24), linked, D-alanine substituted  (cytosol)
   Genes: peg.1349

504. stearoyl-lipoteichoic acid synthesis (n=24), linked, glucose substituted (rxn10300), EC 2.4.1.52
   24 UDP-glucose + Stearoyllipoteichoic acid (n=24), linked, unsubstituted <=> 24 UDP + Stearoyllipoteichoic acid (n=24), linked, glucose substituted  (cytosol)
   Genes: peg.2523

505. stearoyl-lipoteichoic acid synthesis (n=24), linked, N-acetylglucosamine substituted (rxn10309), EC 2.7.8.-
   24 UDP-N-acetylglucosamine + Stearoyllipoteichoic acid (n=24), linked, unsubstituted <=> 24 UDP + Stearoyllipoteichoic acid (n=24), linked, N-acetyl-D-glucosamine  (cytosol)
   Genes: peg.1294

506. 2-Oxo-4-methyl-3-carboxypentanoate decarboxylation (rxn01208)
   H+ + 2-isopropyl-3-oxosuccinate => CO2 + 4MOP  (cytosol)
   Genes: none (spontaneous)

507. (S)-3-Hydroxyhexadecanoyl-CoA hydro-lyase (rxn03240), EC 4.2.1.17
   (S)-3-Hydroxyhexadecanoyl-CoA <=> H2O + (2E)-Hexadecenoyl-CoA  (cytosol)
   Genes: peg.1065

508. acyl-CoA dehydrogenase (hexadecanoyl-CoA) (rxn05732), EC 1.3.99.3
   NADH + H+ + (2E)-Hexadecenoyl-CoA => NAD + Palmitoyl-CoA  (cytosol)
   Genes: (peg.1119) or (peg.2299)

509. 2'-Deoxyuridine 5'-diphosphate:oxidized-thioredoxin (rxn06075), EC 1.17.4.1
   UDP + trdrd => H2O + dUDP + trdox  (cytosol)
   Genes: peg.2548 and peg.2549 and peg.2547

510. salicylate,NADH:oxygen oxidoreductase (rxn04724), EC 1.14.13.1
   NADH + O2 + 2 H+ + 3-Methylsalicylate => H2O + NAD + CO2 + 3-Methylcatechol  (cytosol)
   Genes: peg.2333

511. Acylamide aminohydrolase (rxn03869), EC 3.5.1.4
   H2O + Benzamide => NH3 + Benzoate  (cytosol)
   Genes: peg.1343

512. ATP:cytidine 5'-phosphotransferase (rxn00365), EC 2.7.1.48
   ATP + Cytidine <=> ADP + CMP  (cytosol)
   Genes: peg.260

513. potassium irreversible transport via proton symporter (rxn05595), EC 2.A.37.-.-
   H+ [extracellular] + K+ [extracellular] => H+ [cytosol] + K+ [cytosol]
   Genes: peg.2388

514. cobalt transport in/out via permease (no H+) (rxn10474)
   Co2+ [extracellular] => Co2+ [cytosol]
   Genes: (peg.1386) or (peg.1357)

515. salicylate,NADH:oxygen oxidoreductase (1-hydroxylating, (rxn00589), EC 1.14.13.1
   NADH + O2 + 2 H+ + SALC => H2O + NAD + CO2 + Catechol  (cytosol)
   Genes: peg.2333

516. Heme-ABC transport (rxn05148)
   H2O [cytosol] + ATP [cytosol] + Heme [extracellular] => ADP [cytosol] + Phosphate [cytosol] + Heme [cytosol] + H+ [cytosol]
   Genes: (peg.1462 and peg.1468 and peg.1463) or (peg.1462 and peg.2339 and peg.1463)

517. Heme D synthase (rxn10002)
   3 O2 + Heme <=> 2 H+ + Heme D  (cytosol)
   Genes: INITIAL GAP FILLING

518. Dipeptide transport via ABC system (ala-asp) (rxn05533), EC 3.6.3.23, 3.A.1.5.-
   H2O [cytosol] + ATP [cytosol] + ala-L-asp-L [extracellular] => ADP [cytosol] + Phosphate [cytosol] + H+ [cytosol] + ala-L-asp-L [cytosol]
   Genes: peg.1089

519. Acetamide amidohydrolase (rxn00231), EC 3.5.1.4
   H2O + Acetamide => NH3 + Acetate  (cytosol)
   Genes: peg.1343

520. isohexadecanoyl-lipoteichoic acid synthesis (n=24), linked, N-acetylglucosamine substituted (rxn10315), EC 2.7.8.-
   24 UDP-N-acetylglucosamine + Isohexadecanoyllipoteichoic acid (n=24), linked, unsubstituted <=> 24 UDP + Isohexadecanoyllipoteichoic acid (n=24), linked, N-acetyl-D-glucosamine  (cytosol)
   Genes: peg.1294

521. dihydrolipoylprotein:NAD+ oxidoreductase (rxn06493), EC 1.8.1.4
   NADH + H+ + Lipoylprotein => NAD + Dihydrolipolprotein  (cytosol)
   Genes: (peg.2147 and peg.179 and peg.178) or (peg.800 and peg.179 and peg.178)

522. FACOAL160(ISO) (rxn05250), EC 6.2.1.3
   ATP + CoA + H+ + fa6 => PPi + AMP + fa6coa  (cytosol)
   Genes: (peg.2514) or (peg.1063)

523. D-alanine transport in via proton symport (rxn05494), EC 2.A.3.1.-
   H+ [extracellular] + D-Alanine [extracellular] <=> H+ [cytosol] + D-Alanine [cytosol]
   Genes: (peg.1486) or (peg.1487) or (peg.1605)

524. isopentadecanoyl-lipoteichoic acid synthesis (n=24), unlinked, D-alanine substituted (rxn10322)
   24 ATP + 24 D-Alanine + Isopentadecanoyllipoteichoic acid (n=24), linked, unsubstituted => 24 PPi + 24 AMP + Isopentadecanoyllipoteichoic acid (n=24), linked, D-alanine substituted  (cytosol)
   Genes: peg.1349

525. palmitoyl-lipoteichoic acid synthesis (n=24), unlinked, D-alanine substituted (rxn10316)
   24 ATP + 24 D-Alanine + Palmitoyllipoteichoic acid (n=24), linked, unsubstituted => 24 PPi + 24 AMP + Palmitoyllipoteichoic acid (n=24), linked, D-alanine substituted  (cytosol)
   Genes: peg.1349

526. isohexadecanoyl-lipoteichoic acid synthesis (n=24), unlinked, D-alanine substituted (rxn10324)
   24 ATP + 24 D-Alanine + Isohexadecanoyllipoteichoic acid (n=24), linked, unsubstituted => 24 PPi + 24 AMP + Isohexadecanoyllipoteichoic acid (n=24), linked, D-alanine substituted  (cytosol)
   Genes: peg.1349

527. anteisoheptadecanoyl-lipoteichoic acid synthesis (n=24), unlinked, D-alanine substituted (rxn10320)
   24 ATP + 24 D-Alanine + Anteisoheptadecanoyllipoteichoic acid (n=24), linked, unsubstituted => 24 PPi + 24 AMP + Anteisoheptadecanoyllipoteichoic acid (n=24), linked, D-alanine substituted  (cytosol)
   Genes: peg.1349

528. myristoyl-lipoteichoic acid synthesis (n=24), unlinked, D-alanine substituted (rxn10317)
   24 ATP + 24 D-Alanine + Myristoyllipoteichoic acid (n=24), linked, unsubstituted => 24 PPi + 24 AMP + 2 H+ + Myristoyllipoteichoic acid (n=24), linked, D-alanine substituted  (cytosol)
   Genes: peg.1349

529. isotetradecanoyl-lipoteichoic acid synthesis (n=24), unlinked, D-alanine substituted (rxn10321)
   24 ATP + 24 D-Alanine + Isotetradecanoyllipoteichoic acid (n=24), linked, unsubstituted => 24 PPi + 24 AMP + Isotetradecanoyllipoteichoic acid (n=24), linked, D-alanine substituted  (cytosol)
   Genes: peg.1349

530. anteisopentadecanoyl-lipoteichoic acid synthesis (n=24), unlinked, D-alanine substituted (rxn10323)
   24 ATP + H+ + 24 D-Alanine + Anteisopentadecanoyllipoteichoic acid (n=24), linked, unsubstituted => 24 PPi + 24 AMP + Anteisopentadecanoyllipoteichoic acid (n=24), linked, D-alanine substituted  (cytosol)
   Genes: peg.1349

531. D-AlanineD-Alanine ligase (ADP-forming) (rxn00851), EC 6.3.2.4
   ATP + 2 D-Alanine => ADP + Phosphate + H+ + Ala-Ala  (cytosol)
   Genes: peg.490

532. UDP-N-acetylmuramoyl-L-alanyl-D-glutamyl-meso-2,6- (rxn03164), EC 6.3.2.10
   ATP + Ala-Ala + UDP-N-acetylmuramoyl-L-alanyl-D-gamma-glutamyl-meso-2-6-diaminopimelate => ADP + Phosphate + H+ + UDP-N-acetylmuramoyl-L-alanyl-D-glutamyl-6-carboxy-L-lysyl-D-alanyl- D-alanine  (cytosol)
   Genes: peg.491

533. palmitoyl-lipoteichoic acid synthesis (n=24), linked, glucose substituted (rxn10298), EC 2.4.1.52
   24 UDP-glucose + Palmitoyllipoteichoic acid (n=24), linked, unsubstituted <=> 24 UDP + Palmitoyllipoteichoic acid (n=24), linked, glucose substituted  (cytosol)
   Genes: peg.2523

534. Maltose-ABC transport (rxn05170), EC 3.6.3.18, 3.6.3.19, 3.A.1.1.-
   H2O [cytosol] + ATP [cytosol] + Maltose [extracellular] => ADP [cytosol] + Phosphate [cytosol] + H+ [cytosol] + Maltose [cytosol]
   Genes: peg.1081 and peg.1082 and peg.1080

535. rxn04456, EC 4.1.1.-
   H+ + 5-Hydroxy-2-oxo-4-ureido-2,5-dihydro-1H-imidazole-5-carboxylate => CO2 + (S)(+)-Allantoin_C4H6N4O3  (cytosol)
   Genes: UNIVERSAL

536. Ribonucleotide reductase: UTP (rxn05236), EC 1.17.4.2
   UTP + trdrd => H2O + dUTP + trdox  (cytosol)
   Genes: peg.1872

537. Thiamin-ABC transport (rxn05177), EC 7.6.2.p
   H2O [cytosol] + ATP [cytosol] + Thiamin [extracellular] => ADP [cytosol] + Phosphate [cytosol] + H+ [cytosol] + Thiamin [cytosol]
   Genes: peg.2375 and peg.2379

538. 2',3'-Cyclic AMP 3'-nucleotidohydrolase (rxn02521), EC 3.1.4.16
   H2O + 2',3'-Cyclic AMP => 3'-AMP  (cytosol)
   Genes: (peg.2054) or (peg.1190)

539. Choline-ABC transport (rxn05159)
   H2O [cytosol] + ATP [cytosol] + Choline [extracellular] => ADP [cytosol] + Phosphate [cytosol] + H+ [cytosol] + Choline [cytosol]
   Genes: peg.1524 and peg.1523 and peg.1479 and peg.1478

540. (S)-3-Hydroxydodecanoyl-CoA hydro-lyase (rxn02911), EC 4.2.1.17
   (S)-3-Hydroxydodecanoyl-CoA <=> H2O + (2E)-Dodecenoyl-CoA  (cytosol)
   Genes: peg.1065

541. acyl-CoA dehydrogenase (dodecanoyl-CoA) (rxn10013), EC 1.3.99.3
   NADH + H+ + (2E)-Dodecenoyl-CoA => NAD + Lauroyl-CoA  (cytosol)
   Genes: (peg.1119) or (peg.2299)

542. Cobalamin uptake in via ABC transport (rxn05515), EC 3.6.3.33
   H2O [cytosol] + ATP [cytosol] + Vitamin B12r [extracellular] => ADP [cytosol] + Phosphate [cytosol] + H+ [cytosol] + Vitamin B12r [cytosol]
   Genes: peg.2490

543. (S)-Hydroxyoctanoyl-CoA hydro-lyase (rxn03247), EC 4.2.1.17
   (S)-Hydroxyoctanoyl-CoA <=> H2O + (2E)-Octenoyl-CoA  (cytosol)
   Genes: peg.1065

544. acyl-CoA dehydrogenase (octanoyl-CoA) (rxn10011), EC 1.3.99.3
   NADH + H+ + (2E)-Octenoyl-CoA => NAD + Octanoyl-CoA  (cytosol)
   Genes: (peg.1119) or (peg.2299)

545. (S)-Dihydroorotate:oxygen oxidoreductase (rxn01360), EC 1.3.3.1
   O2 + S-Dihydroorotate => H2O2 + Orotate  (cytosol)
   Genes: peg.1773

546. Orotidine-5'-phosphate:pyrophosphate phosphoribosyltransferase (rxn01362), EC 2.4.2.10
   PRPP + Orotate => PPi + Orotidylic acid  (cytosol)
   Genes: peg.990

547. Orotidine-5'-phosphate carboxy-lyase (rxn00710), EC 4.1.1.23
   H+ + Orotidylic acid => CO2 + UMP  (cytosol)
   Genes: peg.991

548. (S)-3-Hydroxytetradecanoyl-CoA:NAD+ oxidoreductase (rxn06777), EC 1.1.1.35
   NAD + (S)-3-Hydroxytetradecanoyl-CoA <=> NADH + H+ + 3-Oxotetradecanoyl-CoA  (cytosol)
   Genes: (peg.1065) or (peg.1385)

549. Dipeptide transport via ABC system (ala-thr) (rxn05545), EC 3.A.1.5.-
   H2O [cytosol] + ATP [cytosol] + ala-L-Thr-L [extracellular] => ADP [cytosol] + Phosphate [cytosol] + H+ [cytosol] + ala-L-Thr-L [cytosol]
   Genes: peg.1089

550. Lysophospholipase L1 (2-acylglycerophosphoethanolamine, n-C18:0) (periplasm) (rxn10369), EC 3.1.1.5
   H2O + H+ + L-2-Lysophosphatidylethanolamine => Glycerophosphoethanolamine + ocdca_C18H35O2  (cytosol)
   Genes: (peg.1271) or (peg.1690)

551. D-Methionine-ABC transport (rxn05183), EC 7.4.2.j
   H2O [cytosol] + ATP [cytosol] + D-Methionine [extracellular] => ADP [cytosol] + Phosphate [cytosol] + H+ [cytosol] + D-Methionine [cytosol]
   Genes: (peg.1424 and peg.1422 and peg.2173) or (peg.2085 and peg.1422 and peg.2173) or (peg.1424 and peg.2144 and peg.2173) or (peg.2085 and peg.2144 and peg.2173) or (peg.1424 and peg.702 and peg.2173) or (peg.2085 and peg.702 and peg.2173) or (peg.1424 and peg.1422 and peg.1423) or (peg.2085 and peg.1422 and peg.1423) or (peg.1424 and peg.2144 and peg.1423) or (peg.2085 and peg.2144 and peg.1423) or (peg.1424 and peg.702 and peg.1423) or (peg.2085 and peg.702 and peg.1423)

552. Copper export via ATPase (rxn05528), EC 3.6.3.-, 3.6.3.4, 3.A.3.-.-
   H2O [cytosol] + ATP [cytosol] + Cu2+ [cytosol] => ADP [cytosol] + Phosphate [cytosol] + Cu2+ [extracellular] + H+ [cytosol]
   Genes: peg.1946

553. Dipeptide transport via ABC system (gly-pro-L) (rxn05538), EC 3.A.1.5.-
   H2O [cytosol] + ATP [cytosol] + gly-pro-L [extracellular] => ADP [cytosol] + Phosphate [cytosol] + H+ [cytosol] + gly-pro-L [cytosol]
   Genes: peg.1089

554. isohexadecanoyl-lipoteichoic acid synthesis (n=24), linked, glucose substituted (rxn10306), EC 2.4.1.52
   24 UDP-glucose + Isohexadecanoyllipoteichoic acid (n=24), linked, unsubstituted <=> 24 UDP + Isohexadecanoyllipoteichoic acid (n=24), linked, glucose substituted  (cytosol)
   Genes: peg.2523

555. Nicotinate D-ribonucleotide phosphohydrolase (rxn02400), EC 3.1.3.5
   H2O + Nicotinate ribonucleotide => Phosphate + H+ + Nicotinate D-ribonucleoside  (cytosol)
   Genes: (peg.2016) or (peg.2058)

556. anteisoheptadecanoyl-UDP-glucosyltransferase (monoglucosyl) (rxn10284)
   UDP-glucose + 1,2-Dianteisoheptadecanoyl-sn-glycerol <=> UDP + Monoglucosyl-1,2 dianteisoheptadecanoylglycerol  (cytosol)
   Genes: peg.415

557. anteisoheptadecanoyl-UDP-glucosyltransferase (diglucosyl) (rxn10275)
   UDP-glucose + Monoglucosyl-1,2 dianteisoheptadecanoylglycerol <=> UDP + Diglucosyl-1,2 dianteisoheptadecanoylglycerol  (cytosol)
   Genes: peg.415

558. anteisoheptadecanoyl-lipoteichoic acid synthesis (n=24), linked, unsubstituted (rxn10293), EC 2.7.8.12
   24 CDPglycerol + Diglucosyl-1,2 dianteisoheptadecanoylglycerol <=> 24 CMP + Anteisoheptadecanoyllipoteichoic acid (n=24), linked, unsubstituted  (cytosol)
   Genes: INITIAL GAP FILLING

559. anteisoheptadecanoyl-lipoteichoic acid synthesis (n=24), linked, glucose substituted (rxn10302), EC 2.4.1.52
   24 UDP-glucose + Anteisoheptadecanoyllipoteichoic acid (n=24), linked, unsubstituted <=> 24 UDP + Anteisoheptadecanoyllipoteichoic acid (n=24), linked, glucose substituted  (cytosol)
   Genes: peg.2523

560. anteisoheptadecanoyl-lipoteichoic acid synthesis (n=24), linked, N-acetylglucosamine substituted (rxn10311), EC 2.7.8.-
   24 UDP-N-acetylglucosamine + Anteisoheptadecanoyllipoteichoic acid (n=24), linked, unsubstituted <=> 24 UDP + Anteisoheptadecanoyllipoteichoic acid (n=24), linked, N-acetyl-D-glucosamine  (cytosol)
   Genes: peg.1294

561. Nicotinamide ribonucleotide phosphohydrolase (rxn01670), EC 3.1.3.5
   H2O + Nicotinamide ribonucleotide => Phosphate + H+ + N-Ribosylnicotinamide  (cytosol)
   Genes: (peg.2016) or (peg.2058)

562. Pyrophosphate phosphohydrolase (rxn00001), EC 3.6.1.1
   H2O + PPi => 2 Phosphate + 2 H+  (cytosol)
   Genes: peg.1532

563. isopentadecanoyl-lipoteichoic acid synthesis (n=24), linked, N-acetylglucosamine substituted (rxn10313), EC 2.7.8.-
   24 UDP-N-acetylglucosamine + Isopentadecanoyllipoteichoic acid (n=24), linked, unsubstituted <=> 24 UDP + Isopentadecanoyllipoteichoic acid (n=24), linked, N-acetyl-D-glucosamine  (cytosol)
   Genes: peg.1294

564. PIt6 (rxn05312), EC 2.A.20.-.-
   Phosphate [cytosol] + H+ [cytosol] => Phosphate [extracellular] + H+ [extracellular]
   Genes: peg.2426

565. isotetradecanoyl-lipoteichoic acid synthesis (n=24), linked, glucose substituted (rxn10303), EC 2.4.1.52
   24 UDP-glucose + Isotetradecanoyllipoteichoic acid (n=24), linked, unsubstituted <=> 24 UDP + Isotetradecanoyllipoteichoic acid (n=24), linked, glucose substituted  (cytosol)
   Genes: peg.2523

566. O-Succinylbenzoyl-CoA 1,4-dihydroxy-2-naphthoate-lyase (rxn02898), EC 4.1.3.36
   Succinylbenzoyl-CoA => CoA + 1-4-Dihydroxy-2-naphthoate  (cytosol)
   Genes: peg.2344

567. rxn05116
   H+ + 2-Amino-3-oxo-4-phosphonooxybutyrate => CO2 + 3-Amino-2-oxopropyl phosphate  (cytosol)
   Genes: none (spontaneous)

568. salicylate,NADH:oxygen oxidoreductase (rxn04748), EC 1.14.13.1
   NADH + O2 + 2 H+ + m-Cresotic acid => H2O + NAD + CO2 + 4-Methylcatechol  (cytosol)
   Genes: peg.2333

569. D-gluconate transport via proton symport (rxn05571)
   H+ [extracellular] + GLCN [extracellular] <=> H+ [cytosol] + GLCN [cytosol]
   Genes: peg.1808

570. Dipeptide transport via ABC system (ala-gln) (rxn05540), EC 3.6.3.23, 3.A.1.5.-
   H2O [cytosol] + ATP [cytosol] + Ala-Gln [extracellular] => ADP [cytosol] + Phosphate [cytosol] + H+ [cytosol] + Ala-Gln [cytosol]
   Genes: peg.1089

571. riboflavin transport in/out via proton symport (rxn05645)
   H+ [extracellular] + Riboflavin [extracellular] <=> H+ [cytosol] + Riboflavin [cytosol]
   Genes: peg.226

572. AMID5 (rxn03839), EC 3.5.1.4
   H2O + Acrylamide => NH3 + Acrylate  (cytosol)
   Genes: peg.1343

573. Branched chain amino acid:H+ symporter (Leucine) (rxn05243)
   H+ [extracellular] + L-Leucine [extracellular] <=> H+ [cytosol] + L-Leucine [cytosol]
   Genes: (peg.1108) or (peg.427) or (peg.1044)

574. Indol-3-yl-pyruvate carboxy-lyase (rxn01450), EC 4.1.1.43
   H+ + Indolepyruvate => CO2 + Indoleacetaldehyde  (cytosol)
   Genes: peg.1106

575. D-ribose transport out via ABC system (rxn05644), EC 3.A.1.2.-
   H2O [cytosol] + ATP [cytosol] + D-Ribose [cytosol] => ADP [cytosol] + Phosphate [cytosol] + H+ [cytosol] + D-Ribose [extracellular]
   Genes: peg.1011

576. D-Ribose ABC transport (rxn05160), EC 3.6.3.17
   H2O [cytosol] + ATP [cytosol] + D-Ribose [extracellular] => ADP [cytosol] + Phosphate [cytosol] + H+ [cytosol] + D-Ribose [cytosol]
   Genes: peg.1011